A KEGG organism pathway
Organism: Yersinia hibernica CFS1934 (Prokaryotes > Bacteria > Enterobacteria > Yersinia) (part 2 of 2)
Genes are placed on KEGG's reference pathway by orthology. The organism may not use every step.

## Further reactions
* (S)-4-Amino-5-oxopentanoate <=> 5-Aminolevulinate. 5-Aminolevulinate <=> (S)-4-Amino-5-oxopentanoate (R02272, EC 5.4.3.8). Catalysed by glutamate-1-semialdehyde 2,1-aminomutase: hemL (D5F51_04525).
* 5-Aminolevulinate <=> Porphobilinogen. 2 5-Aminolevulinate <=> Porphobilinogen + 2 H2O (R00036, EC 4.2.1.24). Catalysed by porphobilinogen synthase: hemB (D5F51_01400).
* Porphobilinogen <=> Hydroxymethylbilane. 4 Porphobilinogen + H2O <=> Hydroxymethylbilane + 4 Ammonia (R00084, EC 2.5.1.61). Catalysed by hydroxymethylbilane synthase: D5F51_01005.
* Hydroxymethylbilane <=> Uroporphyrinogen III. Hydroxymethylbilane <=> Uroporphyrinogen III + H2O (R03165, EC 4.2.1.75). Catalysed by uroporphyrinogen-III synthase: D5F51_01000.
* Uroporphyrinogen III <=> Precorrin 2. 2 S-Adenosyl-L-methionine + Uroporphyrinogen III <=> 2 S-Adenosyl-L-homocysteine + Precorrin 2 (R03194, EC 2.1.1.107). Catalysed by uroporphyrin-III C-methyltransferase / precorrin-2 dehydrogenase / sirohydrochlorin ferrochelatase: cobA (D5F51_04635), cobA (D5F51_20995); uroporphyrin-III C-methyltransferase: cobA (D5F51_11600), cobA (D5F51_21335); uroporphyrin-III C-methyltransferase: D5F51_00995.
* Precorrin 2 <=> Sirohydrochlorin. Precorrin 2 + NAD+ <=> Sirohydrochlorin + NADH + H+ (R03947, EC 1.3.1.76). Catalysed by uroporphyrin-III C-methyltransferase / precorrin-2 dehydrogenase / sirohydrochlorin ferrochelatase: cobA.
* Isocitrate <=> Glyoxylate. Isocitrate <=> Succinate + Glyoxylate (R00479, EC 4.1.3.1). Catalysed by isocitrate/methylisocitrate lyase: aceA (D5F51_20510).
* 3-Phospho-D-glycerate <=> 3-Phosphonooxypyruvate. 3-Phospho-D-glycerate + NAD+ <=> 3-Phosphonooxypyruvate + NADH + H+ (R01513, EC 1.1.1.95). Catalysed by D-3-phosphoglycerate dehydrogenase / 2-oxoglutarate reductase: D5F51_17725.
* Glycerone phosphate <=> Methylglyoxal. Glycerone phosphate <=> Methylglyoxal + Orthophosphate (R01016, EC 4.2.3.3). Catalysed by methylglyoxal synthase: D5F51_06275.
* D-Ribose 5-phosphate <=> 5-Phospho-alpha-D-ribose 1-diphosphate. ATP + D-Ribose 5-phosphate <=> AMP + 5-Phospho-alpha-D-ribose 1-diphosphate (R01049, EC 2.7.6.1). Catalysed by ribose-phosphate pyrophosphokinase: D5F51_09860.
* L-Serine <=> O-Acetyl-L-serine. L-Serine + Acetyl-CoA <=> O-Acetyl-L-serine + CoA (R00586, EC 2.3.1.30). Catalysed by serine O-acetyltransferase: D5F51_00420.
* Hydrogen sulfide + O-Acetyl-L-serine <=> Acetate + L-Cysteine. O-Acetyl-L-serine + Hydrogen sulfide <=> L-Cysteine + Acetate (R00897, EC 2.5.1.47). Catalysed by cysteine synthase: D5F51_13750, cysK (D5F51_15580).
* L-Serine <=> 5,10-Methylenetetrahydromethanopterin. L-Serine + 5,6,7,8-Tetrahydromethanopterin <=> 5,10-Methylenetetrahydromethanopterin + Glycine + H2O (R09099, EC 2.1.2.1). Catalysed by glycine hydroxymethyltransferase: D5F51_16270.
* 2-Phospho-D-glycerate <=> 3-Phospho-D-glycerate (R01518, EC 5.4.2.11, 5.4.2.12). Catalysed by 2,3-bisphosphoglycerate-dependent phosphoglycerate mutase: D5F51_12565; 2,3-bisphosphoglycerate-independent phosphoglycerate mutase: D5F51_00395; 2,3-bisphosphoglycerate-dependent phosphoglycerate mutase: gpmB (D5F51_03565).
* alpha-D-Glucose 6-phosphate <=> beta-D-Fructose 6-phosphate (R02740, EC 5.3.1.9). Catalysed by glucose-6-phosphate isomerase: D5F51_20475.
* 4-Hydroxybenzoate <=> Phenol. 4-Hydroxybenzoate <=> Phenol + CO2 (R01238, EC 4.1.1.61). Catalysed by flavin prenyltransferase: D5F51_05090.
* Formate <=> CO2. Formate + NAD+ <=> H+ + CO2 + NADH (R00519, EC 1.17.1.9). Catalysed by formate dehydrogenase major subunit: fdnG (D5F51_21885); formate dehydrogenase iron-sulfur subunit: fdxH (D5F51_21880); formate dehydrogenase subunit gamma: D5F51_21875.
* S-(Hydroxymethyl)glutathione <=> S-Formylglutathione. S-(Hydroxymethyl)glutathione + NAD+ <=> S-Formylglutathione + NADH + H+ (R06983, EC 1.1.1.284). Catalysed by S-(hydroxymethyl)glutathione dehydrogenase / alcohol dehydrogenase: D5F51_12035.
* S-Formylglutathione <=> Formate. S-Formylglutathione + H2O <=> Formate + Glutathione (R00527, EC 3.1.2.12). Catalysed by S-formylglutathione hydrolase: fghA (D5F51_12040).
* D-Gluconic acid <=> 6-Phospho-D-gluconate. ATP + D-Gluconic acid <=> ADP + 6-Phospho-D-gluconate (R01737, EC 2.7.1.12). Catalysed by gluconokinase: D5F51_05300, D5F51_21240.
* D-Gluconic acid <=> 2-Keto-D-gluconic acid. D-Gluconic acid + NADP+ <=> 2-Keto-D-gluconic acid + NADPH + H+ (R01739, EC 1.1.1.215). Catalysed by glyoxylate/hydroxypyruvate/2-ketogluconate reductase: ghrB.
* 2-Dehydro-3-deoxy-D-gluconate <=> (4S)-4,6-Dihydroxy-2,5-dioxohexanoate. 2-Dehydro-3-deoxy-D-gluconate + NAD+ <=> (4S)-4,6-Dihydroxy-2,5-dioxohexanoate + NADH + H+ (R01542, EC 1.1.1.127). Catalysed by 2-dehydro-3-deoxy-D-gluconate 5-dehydrogenase: kduD (D5F51_07680).
* L-Aspartate 4-semialdehyde <=> (2S,4S)-4-Hydroxy-2,3,4,5-tetrahydrodipicolinate. L-Aspartate 4-semialdehyde + Pyruvate <=> (2S,4S)-4-Hydroxy-2,3,4,5-tetrahydrodipicolinate + H2O (R10147, EC 4.3.3.7). Catalysed by 4-hydroxy-tetrahydrodipicolinate synthase: D5F51_11155, D5F51_15855.
* 3-Hydroxypimeloyl-CoA <=> 3-Oxopimeloyl-CoA. 3-Hydroxypimeloyl-CoA + NAD+ <=> 3-Oxopimeloyl-CoA + NADH + H+ (R05305, EC 1.1.1.35). Catalysed by 3-hydroxyacyl-CoA dehydrogenase / enoyl-CoA hydratase / 3-hydroxybutyryl-CoA epimerase: fadJ; 3-hydroxyacyl-CoA dehydrogenase / enoyl-CoA hydratase / 3-hydroxybutyryl-CoA epimerase / enoyl-CoA isomerase: fadB.
* 3-Oxopimeloyl-CoA <=> Glutaryl-CoA. 3-Oxopimeloyl-CoA + CoA <=> Glutaryl-CoA + Acetyl-CoA (R05586, EC 2.3.1.16). Catalysed by acetyl-CoA acyltransferase: fadA, fadI.
* Urea <=> HCO3- + Ammonia. Urea + 2 H2O <=> HCO3- + 2 Ammonia (R13420, EC 3.5.1.5). Catalysed by urease subunit alpha: D5F51_16805; urease subunit beta: D5F51_16810; urease subunit gamma: D5F51_16815.
* Ammonia <=> L-Glutamine. ATP + L-Glutamate + Ammonia <=> ADP + Orthophosphate + L-Glutamine (R00253, EC 6.3.1.2). Catalysed by glutamine synthetase: D5F51_00170.
* Allantoate <=> (S)-Ureidoglycine. Allantoate + H2O <=> (S)-Ureidoglycine + Ammonia + CO2 (R02423, EC 3.5.3.9). Catalysed by allantoate deiminase: hpxK (D5F51_14395).
* Dimethyl sulfide <=> Dimethyl sulfoxide. Dimethyl sulfide + Menaquinone + H2O <=> Dimethyl sulfoxide + Menaquinol (R09501, EC 1.8.5.3). Catalysed by anaerobic dimethyl sulfoxide reductase subunit A: D5F51_14785, D5F51_15400; anaerobic dimethyl sulfoxide reductase subunit B: dmsB (D5F51_14780), dmsB (D5F51_15405); anaerobic dimethyl sulfoxide reductase subunit C: D5F51_14775, D5F51_15410.
* Acrylic acid <=> Acrylamide. Acrylic acid + Ammonia <=> Acrylamide + H2O (R05551, EC 3.5.1.4). Catalysed by amidase: D5F51_14860.
* 3'-Phosphoadenylyl sulfate <=> Adenylyl sulfate. 3'-Phosphoadenylyl sulfate + H2O <=> Adenylyl sulfate + Orthophosphate (R00508, EC 3.1.3.7). Catalysed by 3'(2'), 5'-bisphosphate nucleotidase: cysQ (D5F51_02275).
* O-Succinyl-L-homoserine + Hydrogen sulfide <=> L-Homocysteine + Succinate (R01288, EC 2.5.1.48). Catalysed by cystathionine gamma-synthase: D5F51_00580.
* Methanethiol <=> Dimethyl sulfide. S-Adenosyl-L-methionine + Methanethiol <=> S-Adenosyl-L-homocysteine + Dimethyl sulfide (R11546, EC 2.1.1.334). Catalysed by methanethiol S-methyltransferase: D5F51_08825.
* Thiosulfate <=> Sulfite. Thiosulfate + Cyanide ion <=> Sulfite + Thiocyanate (R01931, EC 2.8.1.1). Catalysed by thiosulfate/3-mercaptopyruvate sulfurtransferase: D5F51_12275, D5F51_15700; thiosulfate sulfurtransferase: glpE (D5F51_21180).
* D-Glucose 1-phosphate <=> UDP-glucose. UTP + D-Glucose 1-phosphate <=> Diphosphate + UDP-glucose (R00289, EC 2.7.7.9). Catalysed by UTP--glucose-1-phosphate uridylyltransferase: galU (D5F51_11735), galU (D5F51_11740).
* UDP-glucose <=> UDP-glucuronate. UDP-glucose + H2O + 2 NAD+ <=> UDP-glucuronate + 2 NADH + 2 H+ (R00286, EC 1.1.1.22). Catalysed by UDPglucose 6-dehydrogenase: D5F51_09345.
* O-Phospho-L-serine <=> L-Serine. O-Phospho-L-serine + H2O <=> L-Serine + Orthophosphate (R00582, EC 3.1.3.3). Catalysed by phosphoserine phosphatase: D5F51_03225.
* (R)-Lactate <=> Pyruvate. (R)-Lactate + NAD+ <=> Pyruvate + NADH + H+ (R00704, EC 1.1.1.28). Catalysed by D-lactate dehydrogenase (quinone): D5F51_12350; D-lactate dehydrogenase: D5F51_08390.
* Ethanol <=> Acetaldehyde. Ethanol + NADP+ <=> Acetaldehyde + NADPH + H+ (R00746, EC 1.1.1.2). Catalysed by alcohol dehydrogenase (NADP+): D5F51_19710.
* Ethanol <=> Acetaldehyde. Ethanol + NAD+ <=> Acetaldehyde + NADH + H+ (R00754, EC 1.1.1.1). Catalysed by S-(hydroxymethyl)glutathione dehydrogenase / alcohol dehydrogenase: D5F51_12035; acetaldehyde dehydrogenase / alcohol dehydrogenase: D5F51_09325.
* D-Fructose 1-phosphate <=> Glycerone phosphate. D-Fructose 1-phosphate <=> Glycerone phosphate + D-Glyceraldehyde (R02568, EC 4.1.2.13). Catalysed by fructose-bisphosphate aldolase, class II: D5F51_17760.
* D-Glucose 1-phosphate <=> alpha-D-Glucose. D-Glucose 1-phosphate + H2O <=> alpha-D-Glucose + Orthophosphate (R00947, EC 3.1.3.10). Catalysed by glucose-1-phosphatase: D5F51_04990; glucose-1-phosphatase: D5F51_00180.
* alpha-D-Glucose <=> beta-D-Glucose (R01602, EC 5.1.3.3). Catalysed by aldose 1-epimerase: galM (D5F51_12555).
* beta-D-Glucose <=> beta-D-Glucose 6-phosphate. ATP + beta-D-Glucose <=> ADP + beta-D-Glucose 6-phosphate (R01600, EC 2.7.1.2). Catalysed by glucokinase: D5F51_15470.
* alpha-D-Glucose <=> alpha-D-Glucose 6-phosphate. ATP + alpha-D-Glucose <=> ADP + alpha-D-Glucose 6-phosphate (R01786, EC 2.7.1.2). Catalysed by glucokinase: D5F51_15470.
* D-Glucose 1-phosphate <=> alpha-D-Glucose 6-phosphate (R00959, EC 5.4.2.2). Catalysed by phosphoglucomutase: D5F51_12820.
* Butanal <=> Butanoyl-CoA. Butanal + CoA + NAD+ <=> Butanoyl-CoA + NADH + H+ (R01172, EC 1.2.1.10). Catalysed by acetaldehyde dehydrogenase / alcohol dehydrogenase: D5F51_09325.
* Butanoyl-CoA <=> Crotonoyl-CoA. Butanoyl-CoA + NAD+ <=> Crotonoyl-CoA + NADH + H+ (R01171, EC 1.3.1.44). Catalysed by enoyl-[acyl-carrier protein] reductase / trans-2-enoyl-CoA reductase (NAD+): D5F51_22120.
* myo-Inositol <=> 2,4,6/3,5-Pentahydroxycyclohexanone. myo-Inositol + NAD+ <=> 2,4,6/3,5-Pentahydroxycyclohexanone + NADH + H+ (R01183, EC 1.1.1.18). Catalysed by myo-inositol 2-dehydrogenase / D-chiro-inositol 1-dehydrogenase: D5F51_21275.
* 2,4,6/3,5-Pentahydroxycyclohexanone <=> 3D-3,5/4-Trihydroxycyclohexane-1,2-dione. 2,4,6/3,5-Pentahydroxycyclohexanone <=> 3D-3,5/4-Trihydroxycyclohexane-1,2-dione + H2O (R02782, EC 4.2.1.44). Catalysed by inosose dehydratase: iolE (D5F51_21270).
* 3D-3,5/4-Trihydroxycyclohexane-1,2-dione <=> 5-Deoxy-D-glucuronate. 3D-3,5/4-Trihydroxycyclohexane-1,2-dione + H2O <=> 5-Deoxy-D-glucuronate (R08603, EC 3.7.1.22). Catalysed by 3D-(3,5/4)-trihydroxycyclohexane-1,2-dione acylhydrolase (decyclizing): iolD (D5F51_21280).
* 5-Deoxy-D-glucuronate <=> 2-Deoxy-5-keto-D-gluconic acid (R08503, EC 5.3.1.30). Catalysed by 5-deoxy-glucuronate isomerase: iolB (D5F51_21295).
* 2-Deoxy-5-keto-D-gluconic acid <=> 2-Deoxy-5-keto-D-gluconic acid 6-phosphate. 2-Deoxy-5-keto-D-gluconic acid + ATP <=> 2-Deoxy-5-keto-D-gluconic acid 6-phosphate + ADP (R05661, EC 2.7.1.92). Catalysed by 5-dehydro-2-deoxygluconokinase: iolC (D5F51_21285).
* Benzoyl phosphate <=> Benzoate. Benzoyl phosphate + H2O <=> Benzoate + Orthophosphate (R01421, EC 3.6.1.7). Catalysed by acylphosphatase: D5F51_06310.
* D-Glucuronate <=> D-Fructuronate (R01482, EC 5.3.1.12). Catalysed by glucuronate isomerase: D5F51_19640.
* Pyridoxamine <=> Pyridoxal. Pyridoxamine + H2O + Oxygen <=> Pyridoxal + Ammonia + Hydrogen peroxide (R01710, EC 1.4.3.5). Catalysed by pyridoxamine 5'-phosphate oxidase: pdxH (D5F51_08150).
* Pyridoxine <=> Pyridoxal. Pyridoxine + Oxygen <=> Pyridoxal + Hydrogen peroxide (R01711, EC 1.4.3.5). Catalysed by pyridoxamine 5'-phosphate oxidase: pdxH.
* L-Homoserine <=> O-Phospho-L-homoserine. ATP + L-Homoserine <=> ADP + O-Phospho-L-homoserine (R01771, EC 2.7.1.39). Catalysed by homoserine kinase: D5F51_03595.
* O-Phospho-L-homoserine <=> L-Threonine. O-Phospho-L-homoserine + H2O <=> L-Threonine + Orthophosphate (R01466, EC 4.2.3.1). Catalysed by threonine synthase: D5F51_03600.
* L-Threonine <=> Glycine. L-Threonine <=> Glycine + Acetaldehyde (R00751, EC 4.1.2.48). Catalysed by threonine aldolase: D5F51_05880.
* L-Homoserine <=> L-Aspartate 4-semialdehyde. L-Homoserine + NAD+ <=> L-Aspartate 4-semialdehyde + NADH + H+ (R01773, EC 1.1.1.3). Catalysed by bifunctional aspartokinase / homoserine dehydrogenase 1: D5F51_03590; bifunctional aspartokinase / homoserine dehydrogenase 2: D5F51_00585.
* L-Homoserine <=> L-Aspartate 4-semialdehyde. L-Homoserine + NADP+ <=> L-Aspartate 4-semialdehyde + NADPH + H+ (R01775, EC 1.1.1.3). Catalysed by bifunctional aspartokinase / homoserine dehydrogenase 1: D5F51_03590; bifunctional aspartokinase / homoserine dehydrogenase 2: D5F51_00585.
* L-Homoserine <=> O-Succinyl-L-homoserine. Succinyl-CoA + L-Homoserine <=> CoA + O-Succinyl-L-homoserine (R01777, EC 2.3.1.46). Catalysed by homoserine O-succinyltransferase/O-acetyltransferase: D5F51_20520.
* Pectin <=> Pectate. Pectin + n H2O <=> n Methanol + Pectate (R02362, EC 3.1.1.11). Catalysed by pectinesterase: D5F51_03090.
* Pectate <=> 4-(4-Deoxy-alpha-D-gluc-4-enuronosyl)-D-galacturonate. Pectate <=> 4-(4-Deoxy-alpha-D-gluc-4-enuronosyl)-D-galacturonate + Pectate (R02361, EC 4.2.2.2, 4.2.2.9). Catalysed by pectate lyase: D5F51_06165, D5F51_21550; pectate disaccharide-lyase: D5F51_07675.
* 4-(4-Deoxy-alpha-D-gluc-4-enuronosyl)-D-galacturonate <=> 5-Dehydro-4-deoxy-D-glucuronate. 4-(4-Deoxy-alpha-D-gluc-4-enuronosyl)-D-galacturonate <=> 2 5-Dehydro-4-deoxy-D-glucuronate (R04382, EC 4.2.2.6). Catalysed by oligogalacturonide lyase: D5F51_07625.
* D-Mannonate <=> D-Fructuronate. D-Mannonate + NAD+ <=> D-Fructuronate + NADH + H+ (R02454, EC 1.1.1.57). Catalysed by fructuronate reductase: D5F51_05610.
* N-Succinyl-LL-2,6-diaminoheptanedioate <=> LL-2,6-Diaminoheptanedioate. N-Succinyl-LL-2,6-diaminoheptanedioate + H2O <=> Succinate + LL-2,6-Diaminoheptanedioate (R02734, EC 3.5.1.18). Catalysed by succinyl-diaminopimelate desuccinylase: dapE (D5F51_15810).
* LL-2,6-Diaminoheptanedioate <=> meso-2,6-Diaminoheptanedioate (R02735, EC 5.1.1.7). Catalysed by diaminopimelate epimerase: D5F51_01030.
* meso-2,6-Diaminoheptanedioate <=> L-Lysine. meso-2,6-Diaminoheptanedioate <=> L-Lysine + CO2 (R00451, EC 4.1.1.20). Catalysed by diaminopimelate decarboxylase: D5F51_17435.
* Oxamate + Carbamoyl phosphate <=> Oxalureate. Carbamoyl phosphate + Oxamate <=> Orthophosphate + Oxalureate (R02937, EC 2.1.3.5). Catalysed by oxamate carbamoyltransferase: D5F51_14440.
* D-Fructose <=> D-Fructose 1-phosphate. Protein N(pi)-phospho-L-histidine + D-Fructose <=> Protein histidine + D-Fructose 1-phosphate (R03232, EC 2.7.1.202). Catalysed by fructose PTS system EIIBC or EIIC component: D5F51_05655.
* 7-Methyl-3-oxo-6-octenoyl-CoA <=> 5-Methylhex-4-enoyl-CoA + Acetyl-CoA. 7-Methyl-3-oxo-6-octenoyl-CoA + CoA <=> 5-Methylhex-4-enoyl-CoA + Acetyl-CoA (R08091, EC 2.3.1.16). Catalysed by acetyl-CoA acyltransferase: fadA, fadI.
* (2E)-5-Methylhexa-2,4-dienoyl-CoA <=> 3-Hydroxy-5-methylhex-4-enoyl-CoA. (2E)-5-Methylhexa-2,4-dienoyl-CoA + H2O <=> 3-Hydroxy-5-methylhex-4-enoyl-CoA (R08093, EC 4.2.1.17). Catalysed by 3-hydroxyacyl-CoA dehydrogenase / enoyl-CoA hydratase / 3-hydroxybutyryl-CoA epimerase: fadJ; 3-hydroxyacyl-CoA dehydrogenase / enoyl-CoA hydratase / 3-hydroxybutyryl-CoA epimerase / enoyl-CoA isomerase: fadB.
* 3-Hydroxy-5-methylhex-4-enoyl-CoA <=> 5-Methyl-3-oxo-4-hexenoyl-CoA. 3-Hydroxy-5-methylhex-4-enoyl-CoA + NAD+ <=> 5-Methyl-3-oxo-4-hexenoyl-CoA + NADH + H+ (R08094, EC 1.1.1.35). Catalysed by 3-hydroxyacyl-CoA dehydrogenase / enoyl-CoA hydratase / 3-hydroxybutyryl-CoA epimerase: fadJ; 3-hydroxyacyl-CoA dehydrogenase / enoyl-CoA hydratase / 3-hydroxybutyryl-CoA epimerase / enoyl-CoA isomerase: fadB.
* 5-Methyl-3-oxo-4-hexenoyl-CoA <=> 3-Methylcrotonyl-CoA. 5-Methyl-3-oxo-4-hexenoyl-CoA + CoA <=> 3-Methylcrotonyl-CoA + Acetyl-CoA (R08095, EC 2.3.1.16). Catalysed by acetyl-CoA acyltransferase: fadA, fadI.
* O-Phospho-L-serine <=> 3-Phosphonooxypyruvate. O-Phospho-L-serine + 2-Oxoglutarate <=> 3-Phosphonooxypyruvate + L-Glutamate (R04173, EC 2.6.1.52). Catalysed by phosphoserine aminotransferase: serC (D5F51_06030).
* 2,3,4,5-Tetrahydrodipicolinate <=> (2S,4S)-4-Hydroxy-2,3,4,5-tetrahydrodipicolinate. 2,3,4,5-Tetrahydrodipicolinate + NAD+ + H2O <=> (2S,4S)-4-Hydroxy-2,3,4,5-tetrahydrodipicolinate + NADH + H+ (R04198, EC 1.17.1.8). Catalysed by 4-hydroxy-tetrahydrodipicolinate reductase: D5F51_03700.
* 2,3,4,5-Tetrahydrodipicolinate <=> (2S,4S)-4-Hydroxy-2,3,4,5-tetrahydrodipicolinate. 2,3,4,5-Tetrahydrodipicolinate + NADP+ + H2O <=> (2S,4S)-4-Hydroxy-2,3,4,5-tetrahydrodipicolinate + NADPH + H+ (R04199, EC 1.17.1.8). Catalysed by 4-hydroxy-tetrahydrodipicolinate reductase: D5F51_03700.
* Protoanemonin <=> cis-Acetylacrylate. Protoanemonin + H2O <=> cis-Acetylacrylate (R05510, EC 3.1.1.45). Catalysed by carboxymethylenebutenolidase: D5F51_01335.
* 2,3,4,5-Tetrahydrodipicolinate <=> N-Succinyl-2-L-amino-6-oxoheptanedioate. Succinyl-CoA + 2,3,4,5-Tetrahydrodipicolinate + H2O <=> CoA + N-Succinyl-2-L-amino-6-oxoheptanedioate (R04365, EC 2.3.1.117). Catalysed by 2,3,4,5-tetrahydropyridine-2,6-dicarboxylate N-succinyltransferase: dapD (D5F51_17225).
* N-Succinyl-LL-2,6-diaminoheptanedioate <=> N-Succinyl-2-L-amino-6-oxoheptanedioate. N-Succinyl-LL-2,6-diaminoheptanedioate + 2-Oxoglutarate <=> N-Succinyl-2-L-amino-6-oxoheptanedioate + L-Glutamate (R04475, EC 2.6.1.17). Catalysed by acetylornithine/N-succinyldiaminopimelate aminotransferase: D5F51_20930.
* cis-4-Carboxymethylenebut-2-en-4-olide <=> 2-Maleylacetate. cis-4-Carboxymethylenebut-2-en-4-olide + H2O <=> 2-Maleylacetate (R03893, EC 3.1.1.45). Catalysed by carboxymethylenebutenolidase: D5F51_01335.
* trans-3-Chloro-2-propene-1-ol <=> trans-3-Chloroallyl aldehyde. trans-3-Chloro-2-propene-1-ol + NAD+ <=> trans-3-Chloroallyl aldehyde + NADH + H+ (R05233, EC 1.1.1.1). Catalysed by S-(hydroxymethyl)glutathione dehydrogenase / alcohol dehydrogenase: D5F51_12035; acetaldehyde dehydrogenase / alcohol dehydrogenase: D5F51_09325.
* cis-3-Chloro-2-propene-1-ol <=> cis-3-Chloroallyl aldehyde. cis-3-Chloro-2-propene-1-ol + NAD+ <=> cis-3-Chloroallyl aldehyde + NADH + H+ (R05234, EC 1.1.1.1). Catalysed by S-(hydroxymethyl)glutathione dehydrogenase / alcohol dehydrogenase: D5F51_12035; acetaldehyde dehydrogenase / alcohol dehydrogenase: D5F51_09325.
* Benzoylacetyl-CoA <=> Benzoyl-CoA. Benzoylacetyl-CoA + CoA <=> Benzoyl-CoA + Acetyl-CoA (R05506, EC 2.3.1.16). Catalysed by acetyl-CoA acyltransferase: fadA, fadI.
* cis-2-Chloro-4-carboxymethylenebut-2-en-1,4-olide <=> 2-Chloromaleylacetate. cis-2-Chloro-4-carboxymethylenebut-2-en-1,4-olide + H2O <=> 2-Chloromaleylacetate (R05511, EC 3.1.1.45). Catalysed by carboxymethylenebutenolidase: D5F51_01335.
* trans-4-Carboxymethylenebut-2-en-4-olide <=> 2-Maleylacetate. trans-4-Carboxymethylenebut-2-en-4-olide + H2O <=> 2-Maleylacetate (R06838, EC 3.1.1.45). Catalysed by carboxymethylenebutenolidase: D5F51_01335.
* D-Mannonate <=> 2-Dehydro-3-deoxy-D-gluconate. D-Mannonate <=> 2-Dehydro-3-deoxy-D-gluconate + H2O (R05606, EC 4.2.1.8). Catalysed by mannonate dehydratase: uxuA (D5F51_05620).
* 2,5-Dichloro-carboxymethylenebut-2-en-4-olide <=> 2,5-Dichloro-4-oxohex-2-enedioate. 2,5-Dichloro-carboxymethylenebut-2-en-4-olide + H2O <=> 2,5-Dichloro-4-oxohex-2-enedioate (R06835, EC 3.1.1.45). Catalysed by carboxymethylenebutenolidase: D5F51_01335.
* 1-Hydroxymethylnaphthalene <=> 1-Naphthaldehyde. 1-Hydroxymethylnaphthalene + NAD+ <=> 1-Naphthaldehyde + NADH + H+ (R06917, EC 1.1.1.1). Catalysed by S-(hydroxymethyl)glutathione dehydrogenase / alcohol dehydrogenase: D5F51_12035; acetaldehyde dehydrogenase / alcohol dehydrogenase: D5F51_09325.
* (2-Naphthyl)methanol <=> 2-Naphthaldehyde. (2-Naphthyl)methanol + NAD+ <=> 2-Naphthaldehyde + NADH + H+ (R06927, EC 1.1.1.1). Catalysed by S-(hydroxymethyl)glutathione dehydrogenase / alcohol dehydrogenase: D5F51_12035; acetaldehyde dehydrogenase / alcohol dehydrogenase: D5F51_09325.
* 2-Phenylacetamide <=> Phenylacetic acid. 2-Phenylacetamide + H2O <=> Phenylacetic acid + Ammonia (R02540, EC 3.5.1.4). Catalysed by amidase: D5F51_14860.
* Benzamide <=> Benzoate. Benzamide + H2O <=> Benzoate + Ammonia (R05590, EC 3.5.1.4). Catalysed by amidase: D5F51_14860.
* Trinitrotoluene <=> 4-Hydroxylamino-2,6-dinitrotoluene. Trinitrotoluene + 2 NADPH + 2 H+ <=> 4-Hydroxylamino-2,6-dinitrotoluene + 2 NADP+ + H2O (R08014, EC 1.-.-.-). Catalysed by N-ethylmaleimide reductase: D5F51_08090.
* 2,4-Diamino-6-nitrotoluene <=> 2,4-Diamino-6-hydroxylaminotoluene (R08034, EC 1.12.99.6). Catalysed by hydrogenase large subunit: D5F51_19100; hydrogenase small subunit: D5F51_19115.
* Trinitrotoluene <=> 4-Hydroxylamino-2,6-dinitrotoluene. Trinitrotoluene + 2 NADH + 2 H+ <=> 4-Hydroxylamino-2,6-dinitrotoluene + 2 NAD+ + H2O (R08017, EC 1.-.-.-). Catalysed by N-ethylmaleimide reductase: D5F51_08090.
* Trinitrotoluene <=> 2-Hydroxylamino-4,6-dinitrotoluene. Trinitrotoluene + 2 NADH + 2 H+ <=> 2-Hydroxylamino-4,6-dinitrotoluene + 2 NAD+ + H2O (R08042, EC 1.-.-.-). Catalysed by N-ethylmaleimide reductase: D5F51_08090.
* 5-Fluoromuconolactone <=> 2-Maleylacetate. 5-Fluoromuconolactone + H2O <=> 2-Maleylacetate + Hydrofluoric acid (R08120, EC 3.1.1.45). Catalysed by carboxymethylenebutenolidase: D5F51_01335.
* 4-Fluoromuconolactone <=> 2-Maleylacetate. 4-Fluoromuconolactone + H2O <=> 2-Maleylacetate + Hydrofluoric acid (R08121, EC 3.1.1.45). Catalysed by carboxymethylenebutenolidase: D5F51_01335.
* L-Fucose <=> L-Fucono-1,5-lactone. L-Fucose + NAD+ <=> L-Fucono-1,5-lactone + NADH + H+ (R08926, EC 1.1.1.122). Catalysed by D-threo-aldose 1-dehydrogenase: D5F51_15705.
* L-Fuconate <=> 2-Dehydro-3-deoxy-L-fuconate. L-Fuconate <=> 2-Dehydro-3-deoxy-L-fuconate + H2O (R03688, EC 4.2.1.68). Catalysed by L-fuconate dehydratase: D5F51_06775.
* 2,3,5-Trichlorodienelactone <=> 2,3,5-Trichloromaleylacetate. 2,3,5-Trichlorodienelactone + H2O <=> 2,3,5-Trichloromaleylacetate (R09136, EC 3.1.1.45). Catalysed by carboxymethylenebutenolidase: D5F51_01335.
* 3-Chloro-2-methyldienelactone <=> 3-Chloro-2-methylmaleylacetate. 3-Chloro-2-methyldienelactone + H2O <=> 3-Chloro-2-methylmaleylacetate (R09220, EC 3.1.1.45). Catalysed by carboxymethylenebutenolidase: D5F51_01335.
* 2-Chloro-5-methyl-cis-dienelactone <=> 2-Chloro-5-methylmaleylacetate. 2-Chloro-5-methyl-cis-dienelactone + H2O <=> 2-Chloro-5-methylmaleylacetate (R09222, EC 3.1.1.45). Catalysed by carboxymethylenebutenolidase: D5F51_01335.
* 1D-chiro-Inositol <=> 1-Keto-D-chiro-inositol. 1D-chiro-Inositol + NAD+ <=> 1-Keto-D-chiro-inositol + NADH + H+ (R09951, EC 1.1.1.369). Catalysed by myo-inositol 2-dehydrogenase / D-chiro-inositol 1-dehydrogenase: D5F51_21275.
* 1-Keto-D-chiro-inositol <=> 2,4,6/3,5-Pentahydroxycyclohexanone (R09952, EC 5.3.99.11). Catalysed by 2-keto-myo-inositol isomerase: D5F51_21310.
* Oxamate <=> Ammonia + Oxalate. Oxamate + H2O <=> Oxalate + Ammonia (R11617, EC 3.5.1.126). Catalysed by oxamate amidohydrolase: D5F51_14430.
* 3,24-Dioxocholest-4-en-26-oyl-CoA <=> 3-Oxochol-4-en-24-oyl-CoA. 3,24-Dioxocholest-4-en-26-oyl-CoA + CoA <=> 3-Oxochol-4-en-24-oyl-CoA + Propanoyl-CoA (R13467, EC 2.3.1.16). Catalysed by acetyl-CoA acyltransferase: fadA, fadI.
* 3,22-Dioxochol-4-en-24-oyl-CoA <=> 3-Oxopregnene-20-carboxyl-CoA. 3,22-Dioxochol-4-en-24-oyl-CoA + CoA <=> 3-Oxopregnene-20-carboxyl-CoA + Acetyl-CoA (R13471, EC 2.3.1.16). Catalysed by acetyl-CoA acyltransferase: fadA, fadI.
* 3-[(3aS,4S,5R,7aS)-5-Hydroxy-7a-methyl-1-oxooctahydro-1H-inden-4-yl]-3-oxopropanoyl-CoA <=> (3aS,4S,5R,7aS)-5-Hydroxy-7a-methyl-1-oxooctahydro-1H-indene-4-carboxyl-CoA + Acetyl-CoA. 3-[(3aS,4S,5R,7aS)-5-Hydroxy-7a-methyl-1-oxooctahydro-1H-inden-4-yl]-3-oxopropanoyl-CoA + CoA <=> (3aS,4S,5R,7aS)-5-Hydroxy-7a-methyl-1-oxooctahydro-1H-indene-4-carboxyl-CoA + Acetyl-CoA (R13479, EC 2.3.1.16). Catalysed by acetyl-CoA acyltransferase: fadA, fadI.
* 9-Carboxy-6-methyl-3,7-dioxononanoyl-CoA <=> 7-Carboxy-4-methyl-5-oxoheptanoyl-CoA. 9-Carboxy-6-methyl-3,7-dioxononanoyl-CoA + CoA <=> 7-Carboxy-4-methyl-5-oxoheptanoyl-CoA + Acetyl-CoA (R13483, EC 2.3.1.16). Catalysed by acetyl-CoA acyltransferase: fadA, fadI.

## Other genes on the map
* D5F51_07685: 5-dehydro-4-deoxy-D-glucuronate isomerase [K01815; EC 5.3.1.17]
* fdx (D5F51_16200): ISC system 2Fe-2S type ferredoxin [K04755]
* D5F51_07690: cupin domain-containing protein [K26933; EC 4.2.99.25]

The pathway described above: Microbial metabolism in diverse environments - Yersinia hibernica CFS1934
KEGG pathway yhi01120

## Modules complete in this genome
* Pentose phosphate pathway (Pentose phosphate cycle) (M00004)
* Pentose phosphate pathway, oxidative phase, glucose-6P => ribulose-5P (M00006)
* Pentose phosphate pathway, non-oxidative phase, fructose-6P => ribose-5P (M00007)
* Assimilatory sulfate reduction, sulfate => H2S (M00176)
* Dissimilatory nitrate reduction, nitrate => ammonia (M00530)
* Galacturonate degradation, bacteria, galacturonate => pyruvate + glyceraldehyde-3P (M00631)
* Phosphate acetyltransferase-acetate kinase pathway, acetyl-CoA => acetate (M00579)
* CAM (Crassulacean acid metabolism), dark (M00168)

## Related pathways
* Glycolysis / Gluconeogenesis; Citrate cycle (TCA cycle); Pentose phosphate pathway; Fructose and mannose metabolism; Ascorbate and aldarate metabolism; Purine metabolism; Glycine, serine and threonine metabolism; Lysine biosynthesis; Lysine degradation; Tyrosine metabolism; Phenylalanine metabolism; Chlorocyclohexane and chlorobenzene degradation; Benzoate degradation; Fluorobenzoate degradation; Phosphonate and phosphinate metabolism; Inositol phosphate metabolism; Pyruvate metabolism; Toluene degradation; Chloroalkane and chloroalkene degradation; Naphthalene degradation; Aminobenzoate degradation; Glyoxylate and dicarboxylate metabolism; Nitrotoluene degradation; Styrene degradation; Methane metabolism; Vitamin B6 metabolism; Nicotinate and nicotinamide metabolism; Pinene, camphor and geraniol degradation; Nitrogen metabolism; Sulfur metabolism; Caprolactam degradation
